Cardiolipin Biosynthesis CL(22:5(7Z,10Z,13Z,16Z,19Z)/18:0/18:0/16:1(9Z)) (SMP0695752)

Organism: Rattus norvegicus
Category: Metabolite Pathway / Metabolic
Propagated by homology from SMP0239090

Description
Cardiolipin (CL) is an important component of the inner mitochondrial membrane where it constitutes about 20% of the total lipid composition. It is essential for the optimal function of numerous enzymes that are involved in mitochondrial energy metabolism (Wikipedia). Cardiolipin biosynthesis occurs mainly in the mitochondria, but there also exists an alternative synthesis route for CDP-diacylglycerol that takes place in the endoplasmic reticulum. This second route may supplement this pathway. All membrane-localized enzymes are coloured dark green in the image. First, dihydroxyacetone phosphate (or glycerone phosphate) from glycolysis is used by the cytosolic enzyme glycerol-3-phosphate dehydrogenase [NAD(+)] to synthesize sn-glycerol 3-phosphate. Second, the mitochondrial outer membrane enzyme glycerol-3-phosphate acyltransferase esterifies an acyl-group to the sn-1 position of sn-glycerol 3-phosphate to form 1-acyl-sn-glycerol 3-phosphate (lysophosphatidic acid or LPA). Third, the enzyme 1-acyl-sn-glycerol-3-phosphate acyltransferase converts LPA into phosphatidic acid (PA or 1,2-diacyl-sn-glycerol 3-phosphate) by esterifying an acyl-group to the sn-2 position of the glycerol backbone. PA is then transferred to the inner mitochondrial membrane to continue cardiolipin synthesis. Fourth, magnesium-dependent phosphatidate cytidylyltransferase catalyzes the conversion of PA into CDP-diacylglycerol. Fifth, CDP-diacylglycerol--glycerol-3-phosphate 3-phosphatidyltransferase synthesizes phosphatidylglycerophosphate (PGP). Sixth, phosphatidylglycerophosphatase and protein-tyrosine phosphatase dephosphorylates PGP to form phosphatidylglycerol (PG). Last, cardiolipin synthase catalyzes the synthesis of cardiolipin by transferring a phosphatidyl group from a second CDP-diacylglycerol to PG. It requires a divalent metal cation cofactor.

References
PMID 15057822, PMID 22673903, PMID 15489334, PMID 15632090